One subsystem of Gut microbiome atlas model msp_0105, a genome-scale metabolic model of Ruminococcus sp. CAG:177 (metagenomic species pangenome msp_0105): 5 reactions.
The model file names no subsystems; reactions are grouped by the subsystem or pathway that their identifiers have in BiGG, VMH, KEGG or MetaCyc, so a group may be only a fragment of its pathway.

- ATP + Pyridoxal → ADP + Pyridoxal phosphate in the cytosol. ATP:pyridoxal 5'-phosphotransferase (EC 2.7.1.35), no gene assigned.
- ATP + Pyridoxol → ADP + Pyridoxine phosphate in the cytosol. ATP:pyridoxal 5'-phosphotransferase (EC 2.7.1.35), no gene assigned.
- ATP + PM → ADP + Pyridoxamine phosphate in the cytosol. ATP:pyridoxal 5'-phosphotransferase (EC 2.7.1.35), no gene assigned.
- 2-Oxoglutarate + 4-(Phosphonooxy)-threonine ⇌ L-Glutamate + 2-Oxo-3-hydroxy-4-phosphobutanoate in the cytosol. O-Phospho-4-hydroxy-L-threonine:2-oxoglutarate aminotransferase (EC 2.6.1.52), no gene assigned.
- H2O + 4-(Phosphonooxy)-threonine → Phosphate + H+ + 4-Hydroxy-L-threonine in the cytosol. O-Phospho-4-hydroxy-L-threonine phospho-lyase (adding water) (EC 4.2.3.1), no gene assigned.

Subsystem: Vitamin B6 metabolism